One subsystem of reduced_model_WT_P2_Bio143 (LewisLabUCSD/iCHO3K), a genome-scale metabolic model of an organism or community that the file does not name: 4 reactions and 43 genes.

1. cytochrome c oxidase, mitochondrial Complex IV
   7.92 proton [mitochondrion] + o2 [mitochondrion] + 4 ferrocytochrome c [mitochondrion] → 1.96 h2o [mitochondrion] + 4 ferricytochrome c [mitochondrion] + 4 proton [mitochondrial intermembrane space] + 0.02 superoxide anion [mitochondrion]
   Genes: COX1 and COX2 and COX3 and LOC100770670 and LOC100757022 and LOC100765757 and LOC100768321 and LOC100764001 and LOC100757101 and (LOC100766809 or LOC100768457) and LOC113837268 and LOC103161269 and (LOC100756540 or LOC100767351) and (LOC100764866 or LOC100772782) and LOC103158861 and (LOC100756118 or LOC100759281) and LOC100755207 and LOC100767292 and LOC100764018 and LOC100762701 and LOC100761465 and LOC100759549 and LOC100766959 and LOC100761903 and LOC100756398 and LOC100763079 and LOC100772471 and LOC100751499 and LOC100758725 and LOC100758878 and LOC100768660 and LOC100769017

2. Complex II reaction for respiratory chain
   ubiquinone-10 + flavin adenine dinucleotide reduced → ubiquinol-10 + flavin adenine dinucleotide oxidized  (mitochondrion)
   Genes: Etfdh or (Etfb and Etfa)

3. inorganic diphosphatase, EC 3.6.1.1
   diphosphate + h2o → proton + 2 phosphate  (cytosol)
   Genes: Ppa1 or Lhpp or Prune1

4. inorganic diphosphatase, EC 3.6.1.1
   h2o + diphosphate → proton + 2 phosphate  (mitochondrion)
   Genes: LOC100756805

Subsystem: OXIDATIVE PHOSPHORYLATION